Metabolite Repair in Limosilactobacillus reuteri
Subsystem of Lreu_LR17 (Lactobacillus_reuteri_MM41A_GEM), a genome-scale metabolic model of Limosilactobacillus reuteri. It holds 4 reactions and 2 genes.
The model file names no subsystems; reactions are grouped by the subsystem or pathway that their identifiers have in BiGG, VMH, KEGG or MetaCyc, so a group may be only a fragment of its pathway.

reaction | equation | compartment | EC | gene rule | PMID
NADHHR: NADH hydratase | H2O + NADH => (R)-NADHX | cytosol | - | s0001_missing or DKZ25_04890 | -
NADHHS: NADH hydratase | H2O + NADH => Adenosine 5'-(3-{5-[(2S)-5-carbamoyl-2-hydroxy-3,4-dihydropyridin-1-yl]-5-deoxy-?-D-ribofuranosyl} dihydrogen diphosphate) | cytosol | - | s0001_missing or DKZ25_04890 | -
NADPHHR: NADPH hydratase | H2O + NADPH => (R)-NADPHX | cytosol | - | s0001_missing or DKZ25_04890 | -
NADPHHS: NADPH hydratase | H2O + NADPH => (S)-NADPHX | cytosol | - | DKZ25_04890 or s0001_missing | -